One subsystem of KBase model GCF_001307545.1, a genome-scale metabolic model of Mycolicibacterium fortuitum: 6 reactions and 5 genes.
The model file names no subsystems; reactions are grouped by the subsystem or pathway that their identifiers have in BiGG, VMH, KEGG or MetaCyc, so a group may be only a fragment of its pathway.

1. ATP:4-amino-5-hydroxymethyl-2-methylpyrimidine 5-phosphotransferase, EC 2.7.1.49
   ATP + Toxopyrimidine <-> ADP + H+ + 4-Amino-5-phosphomethyl-2-methylpyrimidine  (cytosol)
   Genes: XA26_RS04110

2. ATP:4-amino-2-methyl-5-phosphomethylpyrimidine phosphotransferase, EC 2.7.4.7
   ATP + H+ + 4-Amino-5-phosphomethyl-2-methylpyrimidine <-> ADP + 4-Amino-2-methyl-5-diphosphomethylpyrimidine  (cytosol)
   Genes: XA26_RS04110

3. 2-methyl-4-amino-5-hydroxymethylpyrimidine-diphosphate:4-methyl-5-(2-phosphoethyl)-thiazole 2-methyl-4-aminopyridine-5-methenyltransferase, EC 2.5.1.3
   4-Methyl-5--2-phosphoethyl-thiazole + 4-Amino-2-methyl-5-diphosphomethylpyrimidine <-> PPi + Thiamine phosphate  (cytosol)
   Genes: XA26_RS03640

4. ATP:thiamin-phosphate phosphotransferase, EC 2.7.4.16
   ATP + H+ + Thiamine phosphate <-> ADP + TPP  (cytosol)
   Genes: XA26_RS11580

5. glycine oxidase, EC 1.4.3.19
   Glycine -> 3 H+ + Iminoglycine  (cytosol)
   Genes: XA26_RS03645

6. 1-Deoxy-D-xylulose-5-phosphate pyruvate-lyase (carboxylating), EC 2.2.1.7
   Pyruvate + H+ + Glyceraldehyde3-phosphate -> CO2 + 1-deoxy-D-xylulose5-phosphate  (cytosol)
   Genes: XA26_RS13105

Subsystem: Thiamine metabolism